AGORA 1.03 Bacillus nealsonii AAU1: Citric acid cycle
Organism: Bacillus nealsonii AAU1
23 reactions and 21 genes.

1. ATP-Citrate Lyase (ACITL), EC 2.3.3.8, 4.1.3.6
   ATP + Citrate + CoA → Acetyl-CoA + ADP + Oxaloacetate + phosphate  (cytosol)
   Genes: g.31084.CDS.5106

2. Oxaloacetate synthase, reversible (OAASr)
   Citrate + CoA + H+ ⇌ Acetyl-CoA + H2O + Oxaloacetate  (cytosol)
   Genes: g.31084.CDS.1776 or g.31084.CDS.1880

3. Malate Dehydrogenase (MDH), EC 1.1.1.299, 1.1.1.37
   (S)-malate(2-) + NAD+ ⇌ H+ + NADH + Oxaloacetate  (cytosol)
   Genes: (g.31084.CDS.1388 or g.31084.CDS.1288) or (g.31084.CDS.1388 or g.31084.CDS.1288)

4. ITP oxaloacetate carboxy lyase adding ITP phosphoenolpyruvate forming, irreversible (OAACLi)
   ITP(3-) + Oxaloacetate → CO2 + IDP(3-) + Phosphoenolpyruvate  (cytosol)
   Genes: g.31084.CDS.947

5. Aconitase (ACONT), EC 4.2.1.3
   Citrate ⇌ Isocitrate  (cytosol)
   Genes: g.31084.CDS.4505 and g.31084.CDS.4505 and unknown genes

6. aconitase (half-reaction B, Isocitrate hydro-lyase) (ACONTb), EC 4.2.1.3
   cis-Aconitate + H2O ⇌ Isocitrate  (cytosol)
   Genes: g.31084.CDS.4505 and g.31084.CDS.4505

7. aconitase (half-reaction A, Citrate hydro-lyase) (ACONTa), EC 4.2.1.3
   Citrate ⇌ cis-Aconitate + H2O  (cytosol)
   Genes: g.31084.CDS.4505 and g.31084.CDS.4505

8. Citrate Lyase (CITL), EC 4.1.3.6
   Citrate → acetate + Oxaloacetate  (cytosol)
   Genes: g.31084.CDS.2695 or g.31084.CDS.2432

9. succinate dehyrdogenase (SUCD4)
   FADH2 + Ubiquinone-8 ⇌ FAD + Ubiquinol-8  (cytosol)
   Genes: (g.31084.CDS.1591 and g.31084.CDS.1698) or g.31084.CDS.1069

10. 3-Carboxy-1-hydroxypropyl-ThPP:lipoamide (3CARLPDH)
   3-Carboxy-1-hydroxypropyl-ThPP + lipoamide ⇌ S-Succinyldihydrolipoamide + Thiamine diphosphate  (cytosol)
   Genes: g.31084.CDS.3569

11. 2-oxoglutarate dehydrogenase (r0163c)
   2-Oxoglutarate + H+ + Thiamine diphosphate → 3-Carboxy-1-hydroxypropyl-ThPP + CO2  (cytosol)
   Genes: g.31084.CDS.3569

12. fumarate reductase (FRD2)
   Fumarate + Menaquinol 8 → Menaquinone 8 + Succinate  (cytosol)
   Genes: g.31084.CDS.1698 or (unknown gene and g.31084.CDS.1069 and unknown gene and (g.31084.CDS.1835 or g.31084.CDS.2936) and unknown genes or (g.31084.CDS.1698 and g.31084.CDS.1591)

13. Malate dehydrogenase (menaquinone 8 as acceptor) (MDH3)
   (S)-malate(2-) + Menaquinone 8 → Menaquinol 8 + Oxaloacetate  (cytosol)
   Genes: g.31084.CDS.262

14. succinate dehydrogenase (SUCD1), EC 1.3.5.1
   FAD + Succinate ⇌ FADH2 + Fumarate  (cytosol)
   Genes: (g.31084.CDS.1069 and g.31084.CDS.1698 and g.31084.CDS.1591) or (g.31084.CDS.1835 or g.31084.CDS.2936)

15. fumarate reductase (FRD3), EC 1.3.99.1
   2-Demethylmenaquinol 8 + Fumarate → 2-Demethylmenaquinone 8 + Succinate  (cytosol)
   Genes: g.31084.CDS.1698 or ((g.31084.CDS.1835 or g.31084.CDS.2936) and unknown genes and g.31084.CDS.1069 and unknown gene) or (g.31084.CDS.1698 and g.31084.CDS.1591)

16. succinate dehydrogenase (irreversible) (SUCDi)
   Ubiquinone-8 + Succinate → Fumarate + Ubiquinol-8  (cytosol)
   Genes: g.31084.CDS.1698 or (unknown gene and (g.31084.CDS.1835 or g.31084.CDS.2936) and unknown genes and g.31084.CDS.1069 and unknown gene) or (g.31084.CDS.1591 and g.31084.CDS.1698)

17. fumarate reductase (FRD7)
   Fumarate + Ubiquinol-8 → Ubiquinone-8 + Succinate  (cytosol)

18. succinyl-CoA synthetase (ADP-forming) (SUCOAS), EC 6.2.1.5
   ATP + CoA + Succinate ⇌ ADP + phosphate + Succinyl-CoA  (cytosol)
   Genes: g.31084.CDS.364 and g.31084.CDS.189

19. succinyl-CoA:enzyme N6-(dihydrolipoyl)lysine S-succinyltransferase, irreversible (r0556ci)
   dihydrolipoamide + Succinyl-CoA → S-Succinyldihydrolipoamide + CoA  (cytosol)
   Genes: g.31084.CDS.3506

20. Fumarase (FUM), EC 4.2.1.2
   Fumarate + H2O ⇌ (S)-malate(2-)  (cytosol)
   Genes: g.31084.CDS.1484

21. (S)-Malate:FAD oxidoreductase, irreversible (MALFADOi)
   FAD + (S)-malate(2-) → FADH2 + Oxaloacetate  (cytosol)
   Genes: g.31084.CDS.262

22. Malate dehydrogenase (ubiquinone 8 as acceptor) (MDH2)
   (S)-malate(2-) + Ubiquinone-8 → Oxaloacetate + Ubiquinol-8  (cytosol)
   Genes: g.31084.CDS.262

23. malic enzyme (NAD) (ME1), EC 1.1.1.38, 1.1.1.39
   (S)-malate(2-) + NAD+ → CO2 + NADH + pyruvate  (cytosol)
   Genes: g.31084.CDS.3918